One subsystem of 4_gapfilling_aucome (AuReMe/MeneVal), a genome-scale metabolic model of an organism or community that the file does not name: 10 reactions and 23 genes.

reaction | equation | compartment | EC | gene rule | PMID
Aconitate hydratase 2 | citrate ⇌ cis-aconitate + H2O | cytosol | - | (c0848) or (c1745) or (c0147) | -
cis-aconitate hydratase | cis-aconitate + H2O ⇌ D-threo-isocitrate | cytosol | - | (c0848) or (c1745) or (c0147) | -
Isocitrate dehydrogenase (NADP) | D-threo-isocitrate + NADP+ ⇌ 2-oxoglutarate + CO2 + NADPH | cytosol | - | c1517 | -
Fumarate hydratase class II | (S)-malate ⇌ H2O + fumarate | cytosol | - | (c2003) or (c2004) or (c5127) | -
Fumarate reductase 13 kDa hydrophobic protein | a menaquinol + fumarate ⇌ a menaquinone + succinate | cytosol | - | (c5241) or (c5239) or (c5240) or (c5242) | -
Succinyl-CoA synthetase | succinate + CoA + ATP ⇌ succinyl-CoA + ADP + phosphate | cytosol | - | (c0806) or (c0805) or (c5036) or (c5037) or (c5037 and c0806) | -
NAD-dependent malic enzyme | (S)-malate + NAD+ ⇌ oxaloacetate + NADH + H+ | cytosol | - | (c2751) or (c0885) or (c4396) or (c1912) or (c3991) | -
Phosphoenolpyruvate synthase | H2O + ATP + pyruvate ⇌ 2 H+ + phosphate + phosphoenolpyruvate + AMP | cytosol | - | c2098 | -
Phosphoenolpyruvate carboxylase | phosphoenolpyruvate + hydrogencarbonate → phosphate + oxaloacetate | cytosol | - | c4915 | -
pyruvate oxidoreductase | 2 an oxidized ferredoxin [iron-sulfur] cluster + pyruvate + CoA ⇌ acetyl-CoA + CO2 + 2 a reduced ferredoxin [iron-sulfur] cluster + H+ | cytosol | - | c1127 | -

Genes: c0848, c1745, c0147, c2003, c2004, c5127, c1517, c2751, c0885, c4396, c1912, c3991, c4915, c2098, c1127, c5241, c5239, c5240, c5242, c0806, c0805, c5036, c5037

Subsystem: reductive TCA cycle I